Starch and sucrose metabolism in Lactococcus garvieae DCC43
Subsystem of AGORA2 Lactococcus garvieae DCC43, a genome-scale metabolic model of Lactococcus garvieae DCC43, version 2.01. It holds 20 reactions and 24 genes.
Reactions are grouped by the subsystem they have in other AGORA2 strains.

reaction | equation | compartment | EC | gene rule | PMID
1,4-beta-D-Glucan glucohydrolase | cellobiose + H2O => 2 D-glucose | cytoplasm | 3.2.1.21 | WP_003136507.1 or C426_RS08945 or C426_RS09395 or C426_RS01890 or C426_RS09380 or C426_RS02550 | -
D Glucose 1 phosphate D glucose 1 phosphate 6 phosphotransferase | 2 D-Glucose 1-phosphate + H+ <=> Alpha-D-Glucose 1,6-bisphosphate + D-glucose | cytoplasm | - | WP_003135639.1 | -
beta-glucosidase (methyl-alpha-D-glucoside) | H2O + alpha-Methyl-D-glucoside <=> D-glucose + methanol | cytoplasm | 3.2.1.21 | C426_RS08945 or WP_003136507.1 or C426_RS09395 or C426_RS01890 or C426_RS02550 or C426_RS09380 | -
beta-glucosidase | H2O + beta-Methylglucoside <=> D-glucose + methanol | cytoplasm | 3.2.1.21 | C426_RS01890 or C426_RS09395 or WP_003136507.1 or C426_RS08945 or C426_RS09380 or C426_RS02550 | -
Maltose phosphorylase | Maltose + phosphate <=> beta D-Glucose 1-phosphate + D-glucose | cytoplasm | 2.4.1.8 | (C426_RS05080 or C426_RS02440 or WP_042753144.1) and (C426_RS05080 or C426_RS02440) | -
alpha,alpha-Trehalose:orthophosphate beta-D-glucosyltransferase | phosphate + Trehalose <=> beta D-Glucose 1-phosphate + D-glucose | cytoplasm | 2.4.1.64 | (WP_042753144.1 or C426_RS05080 or C426_RS02440) and (C426_RS02440 or C426_RS05080) | -
Sucrose:sucrose 1F-beta-D-fructosyltransferase | 2 Sucrose <=> 1F-beta-D-Fructosylsucrose + D-glucose | cytoplasm | - | WP_003135847.1 or C426_RS06655 | -
Maltodextrin glucosidase (dextrin) | Dextrin + 5 H2O => 6 D-glucose | cytoplasm | 3.2.1.20 | WP_003135476.1 | -
glycogen synthase (ADPGlc) | ADP alpha-D-glucoside(2-) => ADP + Glycogen + H+ | cytoplasm | 2.4.1.21 | C426_RS06805 | -
glycogen phosphorylase | Glycogen + phosphate => D-Glucose 1-phosphate | cytoplasm | - | WP_003135888.1 or C426_RS06800 | -
3 phospho D glyceroyl phosphate alpha D glucose 1 phosphate 6 phosphotransferase | 3-Phospho-D-glyceroyl phosphate + D-Glucose 1-phosphate => 3-Phospho-D-glycerate + Alpha-D-Glucose 1,6-bisphosphate | cytoplasm | - | C426_RS06125 | -
Isomaltose 6-alpha-D-glucanohydrolase | H2O + Isomaltose, Brachiose => 2 D-glucose | cytoplasm | 3.2.1.10 | WP_003135476.1 | -
Maltodextrin glucosidase (maltoheptaose) | H2O + maltoheptaose => D-glucose + Maltohexaose | cytoplasm | 3.2.1.1 | WP_003135476.1 | -
Maltodextrin glucosidase (maltohexaose) | H2O + Maltohexaose => D-glucose + maltopentaose | cytoplasm | 3.2.1.1 | WP_003135476.1 | -
Maltodextrin glucosidase (maltopentaose) | H2O + maltopentaose => D-glucose + Maltotetraose | cytoplasm | 3.2.1.1 | WP_003135476.1 | -
Maltodextrin glucosidase (maltotetraose) | H2O + Maltotetraose => D-glucose + maltotriose | cytoplasm | 3.2.1.1 | WP_003135476.1 | -
Maltodextrin Glucosidase (Maltotriose) | H2O + maltotriose => D-glucose + Maltose | cytoplasm | 3.2.1.20 | WP_003135476.1 | -
Alpha-Glucosidase | H2O + Maltose => 2 D-glucose | cytoplasm | 3.2.1.20 | WP_003135476.1 or C426_RS05085 or WP_042753256.1 or C426_RS08935 or C426_RS10290 | -
maltose O-acetyltransferase | Acetyl-CoA + Maltose <=> Acetyl-maltose + CoA | cytoplasm | 2.3.1.79 | WP_003135817.1 or C426_RS06555 | -
trehalose-6-phosphate hydrolase | H2O + alpha,alpha-Trehalose 6-phosphate => D-Glucose 6-phosphate + D-glucose | cytoplasm | 3.2.1.93 | C426_RS07590 | -